Glycerophospholipid metabolism in Yersinia enterocolitica NFO (part 1 of 2)
Subsystem of AGORA2 Yersinia enterocolitica NFO, a genome-scale metabolic model of Yersinia enterocolitica NFO, version 2.01. It holds 202 reactions and 75 genes.

1. CDPcholine:1-alkenyl-2-acylglycerol cholinephosphotransferase (AAGCPT)
   1-Alkenyl-2-acylglycerol + CDPcholine ⇌ Choline plasmalogen + CMP + H+  (cytosol)
   Genes: WP_019080968.1

2. Acetyl-CoA:1-alkyl-sn-glycero-3-phosphate 2-O-acetyltransferase (AGPAT)
   1-alkyl-sn-glycerol 3-phosphate(1-) + Acetyl-CoA + H+ ⇌ 2-Acetyl-1-alkyl-sn-glycero-3-phosphate + CoA  (cytosol)
   Genes: NFO_RS02170 or WP_019079220.1

3. 14-methyl-hexa-decanoyl-ACP[acyl-carrier-protein] transferase (AIHPDCOATA), EC 2.3.1.180
   14-methyl-hexa-decanoyl-ACP + CoA ⇌ acyl carrier protein + fa12coa,Anteiso-C17:0 CoA Anteisoheptadecanoyl-CoA  (cytosol)
   Genes: NFO_RS05875 or WP_019079800.1

4. 2-methylbutanoyl-CoA[acyl-carrier-protein] transferase (2MBCOATA), EC 2.3.1.180
   2-methylbutanoyl-CoA(4-) + acyl carrier protein ⇌ 2-methylbutanoyl-ACP,2-methylbutyryl-ACP + CoA  (cytosol)
   Genes: WP_019079800.1 or NFO_RS05875

5. 12-methyl-tetra-decanoyl-ACP[acyl-carrier-protein] transferase (AIPDCOATA), EC 2.3.1.180
   12-methyl-tetra-decanoyl-ACP + CoA ⇌ acyl carrier protein + fa4coa,Anteiso-C15:0 CoA Anteisopentadecanoyl-CoA  (cytosol)
   Genes: WP_019079800.1 or NFO_RS05875

6. 2-methylpropionyl-CoA[acyl-carrier-protein] transferase (IBCOATA), EC 2.3.1.180
   acyl carrier protein + isobutyryl-CoA(4-) ⇌ 2-methylpropionyl-ACP,isobutyryl-ACP + CoA  (cytosol)
   Genes: WP_019079800.1 or NFO_RS05875

7. 14-methyl-pentadecanoyl-ACP[acyl-carrier-protein] transferase (IHDCOATA), EC 2.3.1.180
   14-methyl-pentadecanoyl-ACP + CoA ⇌ acyl carrier protein + fa6coa,Iso-C16:0 CoA Isohexadecanoyl-CoA  (cytosol)
   Genes: NFO_RS05875 or WP_019079800.1

8. 15-methyl-hexa-decanoyl-ACP[acyl-carrier-protein] transferase (IHPDCOATA), EC 2.3.1.180
   15-methyl-hexa-decanoyl-ACP + CoA ⇌ acyl carrier protein + fa11coa, Iso-C17:0 CoA Isoheptadecanoyl-CoA  (cytosol)
   Genes: WP_019079800.1 or NFO_RS05875

9. 13-methyl-tetra-decanoyl-ACP[acyl-carrier-protein] transferase (IPDCOATA), EC 2.3.1.180
   13-methyl-tetra-decanoyl-ACP + CoA ⇌ acyl carrier protein + fa3coa,Iso-C15:0 CoA Isopentadecanoyl-CoA  (cytosol)
   Genes: WP_019079800.1 or NFO_RS05875

10. 12-methyl-tridecanoyl-ACP[acyl-carrier-protein] transferase (ITDCOATA), EC 2.3.1.180
   12-methyl-tridecanoyl-ACP + CoA ⇌ acyl carrier protein + fa1coa,Iso-C14:0 CoA Isotetradecanoyl-CoA  (cytosol)
   Genes: WP_019079800.1 or NFO_RS05875

11. 3-methylbutanoyl-CoA[acyl-carrier-protein] transferase (IVCOATA), EC 2.3.1.180
   acyl carrier protein + Isovaleryl-CoA ⇌ 3-methylbutanoyl-ACP,isovaleryl-ACP + CoA  (cytosol)
   Genes: NFO_RS05875 or WP_019079800.1

12. hexadecanoyl-ACP[acyl-carrier-protein] transferase (PMTCOATA), EC 2.3.1.180
   CoA + Palmitoyl-ACP (n-C16:0ACP) ⇌ acyl carrier protein + Palmitoyl-CoA (n-C16:0CoA)  (cytosol)
   Genes: WP_019079800.1 or NFO_RS05875

13. stearyl-ACP[acyl-carrier-protein] transferase (STCOATA), EC 2.3.1.180
   CoA + Octadecanoyl-ACP (n-C18:0ACP) ⇌ acyl carrier protein + Stearoyl-CoA (n-C18:0CoA)  (cytosol)
   Genes: NFO_RS05875 or WP_019079800.1

14. tetradecanoyl-ACP[acyl-carrier-protein] transferase (TDCOATA), EC 2.3.1.180
   CoA + Myristoyl-ACP (n-C14:0ACP) ⇌ acyl carrier protein + Tetradecanoyl-CoA (n-C14:0CoA)  (cytosol)
   Genes: NFO_RS05875 or WP_019079800.1

15. myristoyl-1-acylglycerol-3-phosphate O-acyltransferase (ACOAAGPAT140), EC 2.3.1.51
   1-tetradecanoyl-sn-glycerol 3-phosphate + Tetradecanoyl-CoA (n-C14:0CoA) → CoA + 1,2-ditetradecanoyl-sn-glycerol 3-phosphate  (cytosol)
   Genes: WP_019082086.1 or NFO_RS01505 or WP_019079110.1

16. CDP-diacylglycerol synthetase (n-C14:0) (DASYN140), EC 2.7.7.41
   CTP + H+ + 1,2-ditetradecanoyl-sn-glycerol 3-phosphate → CDP-1,2-ditetradecanoylglycerol + Diphosphate  (cytosol)
   Genes: WP_019078904.1 or NFO_RS00140

17. CDP-Diacylglycerol pyrophostatase (n-C14:0) (CDAPPA140), EC 3.6.1.26
   CDP-1,2-ditetradecanoylglycerol + H2O → CMP + 2 H+ + 1,2-ditetradecanoyl-sn-glycerol 3-phosphate  (cytosol)
   Genes: NFO_RS18635 or WP_019081632.1

18. Phosphatidylglycerol synthase (n-C14:0) (PGSA140), EC 2.7.8.5
   CDP-1,2-ditetradecanoylglycerol + Glycerol 3-phosphate → CMP + H+ + Phosphatidylglycerophosphate (ditetradecanoyl, n-C14:0)  (cytosol)
   Genes: WP_019080796.1 or NFO_RS12795

19. phosphatidylglycerol phosphate phosphatase (n-C14:0) (PGPP140), EC 3.1.3.27
   H2O + Phosphatidylglycerophosphate (ditetradecanoyl, n-C14:0) → Phosphatidylglycerol (ditetradecanoyl, n-C14:0) + phosphate  (cytosol)
   Genes: (WP_019081315.1 or NFO_RS16380) or (WP_026017844.1 or NFO_RS03865)

20. myristoyl-cardiolipin synthase (CLPNS140), EC 2.7.8.-
   2 Phosphatidylglycerol (ditetradecanoyl, n-C14:0) ⇌ cardiolipin (tetratetradecanoyl, n-C14:0) + Glycerol  (cytosol)
   Genes: NFO_RS04030

21. palmitoyl-cardiolipin synthase (CLPNS160), EC 2.7.8.-
   2 Phosphatidylglycerol (dihexadecanoyl, n-C16:0) ⇌ cardiolipin (tetrahexadecanoyl, n-C16:0) + Glycerol  (cytosol)
   Genes: NFO_RS04030

22. stearoyl-cardiolipin synthase (CLPNS180), EC 2.7.8.-
   2 Phosphatidylglycerol (dioctadecanoyl, n-C18:0) ⇌ cardiolipin (tetraoctadecanoyl, n-C18:0) + Glycerol  (cytosol)
   Genes: NFO_RS04030

23. anteisopentadecanoyl-cardiolipin synthase (CLPNSAI15), EC 2.7.8.-
   2 Phosphatidylglycerol (12-methyl-tetradecanoyl, anteiso-C15) ⇌ cardiolipin (12-methyl-tetradecanoyl, anteiso-C15) + Glycerol  (cytosol)
   Genes: NFO_RS04030

24. anteisoheptadecanoyl-cardiolipin synthase (CLPNSAI17), EC 2.7.8.-
   2 Phosphatidylglycerol (14-methyl-hexadecanoyl, anteiso-C17) ⇌ cardiolipin (14-methyl-hexadecanoyl, anteiso-C17) + Glycerol  (cytosol)
   Genes: NFO_RS04030

25. isotetradecanoyl-cardiolipin synthase (CLPNSI14), EC 2.7.8.-
   2 Phosphatidylglycerol (12-methyltridecanoyl, iso-C14) ⇌ cardiolipin (12-methyl-tridecanoyl, iso-C14) + Glycerol  (cytosol)
   Genes: NFO_RS04030

26. isopentadecanoyl-cardiolipin synthase (CLPNSI15), EC 2.7.8.-
   2 Phosphatidylglycerol (13-methyltetradecanoyl, iso-C15) ⇌ cardiolipin (13-methyl-tetradecanoyl, iso-C15) + Glycerol  (cytosol)
   Genes: NFO_RS04030

27. isohexadecanoyl-cardiolipin synthase (CLPNSI16), EC 2.7.8.-
   2 Phosphatidylglycerol (14-methylpentadecanoyl, iso-C16) ⇌ cardiolipin (14-methyl-pentadecanoyl, iso-C16) + Glycerol  (cytosol)
   Genes: NFO_RS04030

28. isoheptadecanoyl-cardiolipin synthase (CLPNSI17), EC 2.7.8.-
   2 Phosphatidylglycerol (15-methyl-hexadecanoyl, iso-C17) ⇌ cardiolipin (15-methyl-hexadecanoyl, iso-C17) + Glycerol  (cytosol)
   Genes: NFO_RS04030

29. Glycerol dehydrogenase (GLYCDx), EC 1.1.1.6
   Glycerol + NAD+ → glycerone + H+ + NADH  (cytosol)
   Genes: (NFO_RS14195 or WP_011815496.1 or NFO_RS11470) or (WP_011815496.1 or NFO_RS14195 or NFO_RS11470)

30. Glycerol Kinase (GLYK), EC 2.7.1.30
   ATP + Glycerol → ADP + Glycerol 3-phosphate + H+  (cytosol)
   Genes: WP_019080365.1 or WP_019080288.1 or NFO_RS09300

31. glycerol-3-phosphate acyltransferase (C12:0) (G3PAT120), EC 2.3.1.15
   Dodecanoyl-ACP (n-C12:0ACP) + Glycerol 3-phosphate → 1-acyl-sn-glycerol 3-phosphate(2-) + acyl carrier protein  (cytosol)
   Genes: (NFO_RS08060 or WP_005160822.1) or (NFO_RS01625 and NFO_RS05885)

32. 1-tetradecanoyl-sn-glycerol 3-phosphate O-acyltransferase (n-C12:0) (AGPAT120), EC 2.3.1.51
   1-acyl-sn-glycerol 3-phosphate(2-) + Dodecanoyl-ACP (n-C12:0ACP) → acyl carrier protein + 1,2-didodecanoyl-sn-glycerol 3-phosphate  (cytosol)
   Genes: WP_019079110.1 or WP_019082086.1 or NFO_RS01505

33. CDP-diacylglycerol synthetase (n-C12:0) (DASYN120), EC 2.7.7.41
   CTP + H+ + 1,2-didodecanoyl-sn-glycerol 3-phosphate → CDP-1,2-didodecanoylglycerol + Diphosphate  (cytosol)
   Genes: NFO_RS00140 or WP_019078904.1

34. CDP-Diacylglycerol pyrophostatase (n-C12:0) (CDAPPA120), EC 3.6.1.26
   CDP-1,2-didodecanoylglycerol + H2O → CMP + 2 H+ + 1,2-didodecanoyl-sn-glycerol 3-phosphate  (cytosol)
   Genes: NFO_RS18635 or WP_019081632.1

35. Phosphatidylglycerol synthase (n-C12:0) (PGSA120), EC 2.7.8.5
   CDP-1,2-didodecanoylglycerol + Glycerol 3-phosphate → CMP + H+ + Phosphatidylglycerophosphate (didodecanoyl, n-C12:0)  (cytosol)
   Genes: NFO_RS12795 or WP_019080796.1

36. phosphatidylglycerol phosphate phosphatase (n-C14:0) (PGPP120), EC 3.1.3.27
   H2O + Phosphatidylglycerophosphate (didodecanoyl, n-C12:0) → Phosphatidylglycerol (didodecanoyl, n-C12:0) + phosphate  (cytosol)
   Genes: (WP_019081315.1 or NFO_RS16380) or (WP_026017844.1 or NFO_RS03865)

37. Phosphatidylserine syntase (n-C12:0) (PSSA120), EC 2.7.8.8
   CDP-1,2-didodecanoylglycerol + L-serine → CMP + H+ + phosphatidylserine (didodecanoyl, n-C12:0)  (cytosol)
   Genes: NFO_RS16885

38. Phosphatidylserine decarboxylase (n-C12:0) (PSD120), EC 4.1.1.65
   H+ + phosphatidylserine (didodecanoyl, n-C12:0) → CO2 + phosphatidylethanolamine (didodecanoyl, n-C12:0)  (cytosol)
   Genes: NFO_RS12305

39. Lysophospholipase L1 (2-acylglycerophosphotidate, n-C12:0) (LPLIPAL1A120), EC 3.1.1.5
   1-acyl-sn-glycerol 3-phosphate(2-) + H2O → laurate + Glycerol 3-phosphate + H+  (cytosol)
   Genes: NFO_RS08495 or WP_026017921.1

40. glycerol-3-phosphate acyltransferase (C14:0) (G3PAT140), EC 2.3.1.15
   Glycerol 3-phosphate + Myristoyl-ACP (n-C14:0ACP) → 1-tetradecanoyl-sn-glycerol 3-phosphate + acyl carrier protein  (cytosol)
   Genes: (NFO_RS08060 or WP_005160822.1) or (NFO_RS01625 and NFO_RS05885)

41. 1-tetradecanoyl-sn-glycerol 3-phosphate O-acyltransferase (n-C14:0) (AGPAT140), EC 2.3.1.51
   1-tetradecanoyl-sn-glycerol 3-phosphate + Myristoyl-ACP (n-C14:0ACP) → acyl carrier protein + 1,2-ditetradecanoyl-sn-glycerol 3-phosphate  (cytosol)
   Genes: WP_019079110.1 or NFO_RS01505 or WP_019082086.1

42. Lysophospholipase L1 (2-acylglycerophosphotidate, n-C14:0) (LPLIPAL1A140), EC 3.1.1.5
   1-tetradecanoyl-sn-glycerol 3-phosphate + H2O → Glycerol 3-phosphate + H+ + tetradecanoate (n-C14:0)  (cytosol)
   Genes: NFO_RS08495 or WP_026017921.1

43. glycerol-3-phosphate acyltransferase (C14:1) (G3PAT141), EC 2.3.1.15
   Glycerol 3-phosphate + cis-tetradec-7-enoyl-[acyl-carrier protein] (n-C14:1) → 1-tetradec-7-enoyl-sn-glycerol 3-phosphate + acyl carrier protein  (cytosol)
   Genes: (WP_005160822.1 or NFO_RS08060) or (NFO_RS05885 and NFO_RS01625)

44. 1-tetradec-7-enoyl-sn-glycerol 3-phosphate O-acyltransferase (n-C14:1) (AGPAT141), EC 2.3.1.51
   1-tetradec-7-enoyl-sn-glycerol 3-phosphate + cis-tetradec-7-enoyl-[acyl-carrier protein] (n-C14:1) → acyl carrier protein + 1,2-ditetradec-7-enoyl-sn-glycerol 3-phosphate  (cytosol)
   Genes: WP_019079110.1 or NFO_RS01505 or WP_019082086.1

45. CDP-diacylglycerol synthetase (n-C14:1) (DASYN141), EC 2.7.7.41
   CTP + H+ + 1,2-ditetradec-7-enoyl-sn-glycerol 3-phosphate → CDP-1,2-ditetradec-7-enoylglycerol + Diphosphate  (cytosol)
   Genes: WP_019078904.1 or NFO_RS00140

46. CDP-Diacylglycerol pyrophostatase (n-C14:1) (CDAPPA141), EC 3.6.1.26
   CDP-1,2-ditetradec-7-enoylglycerol + H2O → CMP + 2 H+ + 1,2-ditetradec-7-enoyl-sn-glycerol 3-phosphate  (cytosol)
   Genes: WP_019081632.1 or NFO_RS18635

47. Phosphatidylglycerol synthase (n-C14:1) (PGSA141), EC 2.7.8.5
   CDP-1,2-ditetradec-7-enoylglycerol + Glycerol 3-phosphate → CMP + H+ + Phosphatidylglycerophosphate (ditetradec-7-enoyl, n-C14:1)  (cytosol)
   Genes: NFO_RS12795 or WP_019080796.1

48. phosphatidylglycerol phosphate phosphatase (n-C14:1) (PGPP141), EC 3.1.3.27
   H2O + Phosphatidylglycerophosphate (ditetradec-7-enoyl, n-C14:1) → Phosphatidylglycerol (ditetradec-7-enoyl, n-C14:1) + phosphate  (cytosol)
   Genes: (WP_019081315.1 or NFO_RS16380) or (NFO_RS03865 or WP_026017844.1)

49. Phosphatidylserine syntase (n-C14:1) (PSSA141), EC 2.7.8.8
   CDP-1,2-ditetradec-7-enoylglycerol + L-serine → CMP + H+ + phosphatidylserine (ditetradec-7-enoyl, n-C14:1)  (cytosol)
   Genes: NFO_RS16885

50. Phosphatidylserine decarboxylase (n-C14:1) (PSD141), EC 4.1.1.65
   H+ + phosphatidylserine (ditetradec-7-enoyl, n-C14:1) → CO2 + phosphatidylethanolamine (ditetradec-7-enoyl, n-C14:1)  (cytosol)
   Genes: NFO_RS12305

51. Lysophospholipase L1 (2-acylglycerophosphotidate, n-C14:1) (LPLIPAL1A141), EC 3.1.1.5
   1-tetradec-7-enoyl-sn-glycerol 3-phosphate + H2O → Glycerol 3-phosphate + H+ + tetradecenoate (n-C14:1)  (cytosol)
   Genes: NFO_RS08495 or WP_026017921.1

52. glycerol-3-phosphate acyltransferase (C16:0) (G3PAT160), EC 2.3.1.15
   Glycerol 3-phosphate + Palmitoyl-ACP (n-C16:0ACP) → 1-hexadecanoyl-sn-glycerol 3-phosphate + acyl carrier protein  (cytosol)
   Genes: (WP_005160822.1 or NFO_RS08060) or (NFO_RS05885 and NFO_RS01625)

53. palmitoyl-1-acylglycerol-3-phosphate O-acyltransferase (ACOAAGPAT160), EC 2.3.1.51
   1-hexadecanoyl-sn-glycerol 3-phosphate + Palmitoyl-CoA (n-C16:0CoA) → CoA + 1,2-dihexadecanoyl-sn-glycerol 3-phosphate  (cytosol)
   Genes: WP_019082086.1 or NFO_RS01505 or WP_019079110.1

54. CDP-diacylglycerol synthetase (n-C16:0) (DASYN160), EC 2.7.7.41
   CTP + H+ + 1,2-dihexadecanoyl-sn-glycerol 3-phosphate → CDP-1,2-dihexadecanoylglycerol + Diphosphate  (cytosol)
   Genes: NFO_RS00140 or WP_019078904.1

55. CDP-Diacylglycerol pyrophostatase (n-C16:0) (CDAPPA160), EC 3.6.1.26
   CDP-1,2-dihexadecanoylglycerol + H2O → CMP + 2 H+ + 1,2-dihexadecanoyl-sn-glycerol 3-phosphate  (cytosol)
   Genes: NFO_RS18635 or WP_019081632.1

56. Phosphatidylglycerol synthase (n-C16:0) (PGSA160), EC 2.7.8.5
   CDP-1,2-dihexadecanoylglycerol + Glycerol 3-phosphate → CMP + H+ + Phosphatidylglycerophosphate (dihexadecanoyl, n-C16:0)  (cytosol)
   Genes: WP_019080796.1 or NFO_RS12795

57. phosphatidylglycerol phosphate phosphatase (n-C16:0) (PGPP160), EC 3.1.3.27
   H2O + Phosphatidylglycerophosphate (dihexadecanoyl, n-C16:0) → Phosphatidylglycerol (dihexadecanoyl, n-C16:0) + phosphate  (cytosol)
   Genes: (WP_019081315.1 or NFO_RS16380) or (WP_026017844.1 or NFO_RS03865)

58. Phosphatidylserine syntase (n-C16:0) (PSSA160), EC 2.7.8.8
   CDP-1,2-dihexadecanoylglycerol + L-serine → CMP + H+ + phosphatidylserine (dihexadecanoyl, n-C16:0)  (cytosol)
   Genes: NFO_RS16885

59. Phosphatidylserine decarboxylase (n-C16:0) (PSD160), EC 4.1.1.65
   H+ + phosphatidylserine (dihexadecanoyl, n-C16:0) → CO2 + phosphatidylethanolamine (dihexadecanoyl, n-C16:0)  (cytosol)
   Genes: NFO_RS12305

60. 1-hexadecanoyl-sn-glycerol 3-phosphate O-acyltransferase (n-C16:0) (AGPAT160), EC 2.3.1.51
   1-hexadecanoyl-sn-glycerol 3-phosphate + Palmitoyl-ACP (n-C16:0ACP) → acyl carrier protein + 1,2-dihexadecanoyl-sn-glycerol 3-phosphate  (cytosol)
   Genes: NFO_RS01505 or WP_019082086.1 or WP_019079110.1

61. Lysophospholipase L1 (2-acylglycerophosphotidate, n-C16:0) (LPLIPAL1A160), EC 3.1.1.5
   1-hexadecanoyl-sn-glycerol 3-phosphate + H2O → Glycerol 3-phosphate + H+ + Hexadecanoate (n-C16:0)  (cytosol)
   Genes: WP_026017921.1 or NFO_RS08495

62. glycerol-3-phosphate acyltransferase (C16:1) (G3PAT161), EC 2.3.1.15
   Glycerol 3-phosphate + cis-hexadec-9-enoyl-[acyl-carrier protein] (n-C16:1) → 1-hexadec-9-enoyl-sn-glycerol 3-phosphate + acyl carrier protein  (cytosol)
   Genes: (WP_005160822.1 or NFO_RS08060) or (NFO_RS01625 and NFO_RS05885)

63. 1-hexadec-7-enoyl-sn-glycerol 3-phosphate O-acyltransferase (n-C16:1) (AGPAT161), EC 2.3.1.51
   1-hexadec-9-enoyl-sn-glycerol 3-phosphate + cis-hexadec-9-enoyl-[acyl-carrier protein] (n-C16:1) → acyl carrier protein + 1,2-dihexadec-9-enoyl-sn-glycerol 3-phosphate  (cytosol)
   Genes: WP_019082086.1 or NFO_RS01505 or WP_019079110.1

64. CDP-diacylglycerol synthetase (n-C16:1) (DASYN161), EC 2.7.7.41
   CTP + H+ + 1,2-dihexadec-9-enoyl-sn-glycerol 3-phosphate → CDP-1,2-dihexadec-9-enoylglycerol + Diphosphate  (cytosol)
   Genes: WP_019078904.1 or NFO_RS00140

65. CDP-Diacylglycerol pyrophostatase (n-C16:1) (CDAPPA161), EC 3.6.1.26
   CDP-1,2-dihexadec-9-enoylglycerol + H2O → CMP + 2 H+ + 1,2-dihexadec-9-enoyl-sn-glycerol 3-phosphate  (cytosol)
   Genes: WP_019081632.1 or NFO_RS18635

66. Phosphatidylglycerol synthase (n-C16:1) (PGSA161), EC 2.7.8.5
   CDP-1,2-dihexadec-9-enoylglycerol + Glycerol 3-phosphate → CMP + H+ + Phosphatidylglycerophosphate (dihexadec-9-enoyl, n-C16:1)  (cytosol)
   Genes: WP_019080796.1 or NFO_RS12795

67. phosphatidylglycerol phosphate phosphatase (n-C16:1) (PGPP161), EC 3.1.3.27
   H2O + Phosphatidylglycerophosphate (dihexadec-9-enoyl, n-C16:1) → Phosphatidylglycerol (dihexadec-9-enoyl, n-C16:1) + phosphate  (cytosol)
   Genes: (NFO_RS16380 or WP_019081315.1) or (WP_026017844.1 or NFO_RS03865)

68. Phosphatidylserine syntase (n-C16:1) (PSSA161), EC 2.7.8.8
   CDP-1,2-dihexadec-9-enoylglycerol + L-serine → CMP + H+ + phosphatidylserine (dihexadec-9-enoyl, n-C16:1)  (cytosol)
   Genes: NFO_RS16885

69. Phosphatidylserine decarboxylase (n-C16:1) (PSD161), EC 4.1.1.65
   H+ + phosphatidylserine (dihexadec-9-enoyl, n-C16:1) → CO2 + phosphatidylethanolamine (dihexadec-9enoyl, n-C16:1)  (cytosol)
   Genes: NFO_RS12305

70. Lysophospholipase L1 (2-acylglycerophosphotidate, n-C16:1) (LPLIPAL1A161), EC 3.1.1.5
   1-hexadec-9-enoyl-sn-glycerol 3-phosphate + H2O → Glycerol 3-phosphate + H+ + Hexadecenoate (n-C16:1)  (cytosol)
   Genes: NFO_RS08495 or WP_026017921.1

71. glycerol-3-phosphate acyltransferase (C18:0) (G3PAT180), EC 2.3.1.15
   Glycerol 3-phosphate + Octadecanoyl-ACP (n-C18:0ACP) → 1-octadecanoyl-sn-glycerol 3-phosphate + acyl carrier protein  (cytosol)
   Genes: (NFO_RS08060 or WP_005160822.1) or (NFO_RS05885 and NFO_RS01625)

72. stearoyl-1-acylglycerol-3-phosphate O-acyltransferase (ACOAAGPAT180), EC 2.3.1.51
   1-octadecanoyl-sn-glycerol 3-phosphate + Stearoyl-CoA (n-C18:0CoA) → CoA + 1,2-dioctadecanoyl-sn-glycerol 3-phosphate  (cytosol)
   Genes: WP_019082086.1 or NFO_RS01505 or WP_019079110.1

73. CDP-diacylglycerol synthetase (n-C18:0) (DASYN180), EC 2.7.7.41
   CTP + H+ + 1,2-dioctadecanoyl-sn-glycerol 3-phosphate → CDP-1,2-dioctadecanoylglycerol + Diphosphate  (cytosol)
   Genes: NFO_RS00140 or WP_019078904.1

74. CDP-Diacylglycerol pyrophostatase (n-C18:0) (CDAPPA180), EC 3.6.1.26
   CDP-1,2-dioctadecanoylglycerol + H2O → CMP + 2 H+ + 1,2-dioctadecanoyl-sn-glycerol 3-phosphate  (cytosol)
   Genes: NFO_RS18635 or WP_019081632.1

75. Phosphatidylglycerol synthase (n-C18:0) (PGSA180), EC 2.7.8.5
   CDP-1,2-dioctadecanoylglycerol + Glycerol 3-phosphate → CMP + H+ + Phosphatidylglycerophosphate (dioctadecanoyl, n-C18:0)  (cytosol)
   Genes: WP_019080796.1 or NFO_RS12795

76. phosphatidylglycerol phosphate phosphatase (n-C18:0) (PGPP180), EC 3.1.3.27
   H2O + Phosphatidylglycerophosphate (dioctadecanoyl, n-C18:0) → Phosphatidylglycerol (dioctadecanoyl, n-C18:0) + phosphate  (cytosol)
   Genes: (NFO_RS16380 or WP_019081315.1) or (WP_026017844.1 or NFO_RS03865)

77. Phosphatidylserine syntase (n-C18:0) (PSSA180), EC 2.7.8.8
   CDP-1,2-dioctadecanoylglycerol + L-serine → CMP + H+ + phosphatidylserine (dioctadecanoyl, n-C18:0)  (cytosol)
   Genes: NFO_RS16885

78. Phosphatidylserine decarboxylase (n-C18:0) (PSD180), EC 4.1.1.65
   H+ + phosphatidylserine (dioctadecanoyl, n-C18:0) → CO2 + phosphatidylethanolamine (dioctadecanoyl, n-C18:0)  (cytosol)
   Genes: NFO_RS12305

79. 1-octadecanoyl-sn-glycerol 3-phosphate O-acyltransferase (n-C18:0) (AGPAT180), EC 2.3.1.51
   1-octadecanoyl-sn-glycerol 3-phosphate + Octadecanoyl-ACP (n-C18:0ACP) → acyl carrier protein + 1,2-dioctadecanoyl-sn-glycerol 3-phosphate  (cytosol)
   Genes: WP_019082086.1 or NFO_RS01505 or WP_019079110.1

80. Lysophospholipase L1 (2-acylglycerophosphotidate, n-C18:0) (LPLIPAL1A180), EC 3.1.1.5
   1-octadecanoyl-sn-glycerol 3-phosphate + H2O → Glycerol 3-phosphate + H+ + octadecanoate (n-C18:0)  (cytosol)
   Genes: NFO_RS08495 or WP_026017921.1

81. glycerol-3-phosphate acyltransferase (C18:1) (G3PAT181), EC 2.3.1.15
   Glycerol 3-phosphate + cis-octadec-11-enoyl-[acyl-carrier protein] (n-C18:1) → 1-octadec-11-enoyl-sn-glycerol 3-phosphate + acyl carrier protein  (cytosol)
   Genes: (WP_005160822.1 or NFO_RS08060) or (NFO_RS05885 and NFO_RS01625)

82. 1-octadec-7-enoyl-sn-glycerol 3-phosphate O-acyltransferase (n-C18:1) (AGPAT181), EC 2.3.1.51
   1-octadec-11-enoyl-sn-glycerol 3-phosphate + cis-octadec-11-enoyl-[acyl-carrier protein] (n-C18:1) → acyl carrier protein + 1,2-dioctadec-11-enoyl-sn-glycerol 3-phosphate  (cytosol)
   Genes: WP_019082086.1 or NFO_RS01505 or WP_019079110.1

83. CDP-diacylglycerol synthetase (n-C18:1) (DASYN181), EC 2.7.7.41
   CTP + H+ + 1,2-dioctadec-11-enoyl-sn-glycerol 3-phosphate → CDP-1,2-dioctadec-11-enoylglycerol + Diphosphate  (cytosol)
   Genes: WP_019078904.1 or NFO_RS00140

84. CDP-Diacylglycerol pyrophostatase (n-C18:1) (CDAPPA181), EC 3.6.1.26
   CDP-1,2-dioctadec-11-enoylglycerol + H2O → CMP + 2 H+ + 1,2-dioctadec-11-enoyl-sn-glycerol 3-phosphate  (cytosol)
   Genes: NFO_RS18635 or WP_019081632.1

85. Phosphatidylglycerol synthase (n-C18:1) (PGSA181), EC 2.7.8.5
   CDP-1,2-dioctadec-11-enoylglycerol + Glycerol 3-phosphate → CMP + H+ + Phosphatidylglycerophosphate (dioctadec-11-enoyl, n-C18:1)  (cytosol)
   Genes: NFO_RS12795 or WP_019080796.1

86. phosphatidylglycerol phosphate phosphatase (n-C18:1) (PGPP181), EC 3.1.3.27
   H2O + Phosphatidylglycerophosphate (dioctadec-11-enoyl, n-C18:1) → Phosphatidylglycerol (dioctadec-11-enoyl, n-C18:1) + phosphate  (cytosol)
   Genes: (NFO_RS16380 or WP_019081315.1) or (NFO_RS03865 or WP_026017844.1)

87. Phosphatidylserine syntase (n-C18:1) (PSSA181), EC 2.7.8.8
   CDP-1,2-dioctadec-11-enoylglycerol + L-serine → CMP + H+ + phosphatidylserine (dioctadec-11-enoyl, n-C18:1)  (cytosol)
   Genes: NFO_RS16885

88. Phosphatidylserine decarboxylase (n-C18:1) (PSD181), EC 4.1.1.65
   H+ + phosphatidylserine (dioctadec-11-enoyl, n-C18:1) → CO2 + phosphatidylethanolamine (dioctadec-11-enoyl, n-C18:1)  (cytosol)
   Genes: NFO_RS12305

89. Lysophospholipase L1 (2-acylglycerophosphotidate, n-C18:1) (LPLIPAL1A181), EC 3.1.1.5
   1-octadec-11-enoyl-sn-glycerol 3-phosphate + H2O → Glycerol 3-phosphate + H+ + octadecenoate (n-C18:1)  (cytosol)
   Genes: WP_026017921.1 or NFO_RS08495

90. anteisopentadecanoyl-glycerol-3-phosphate O-acyltransferase (G3PATAI15), EC 2.3.1.15
   fa4coa,Anteiso-C15:0 CoA Anteisopentadecanoyl-CoA + Glycerol 3-phosphate + H+ → 1-anteisopentadecanoyl-sn-glycerol 3-phosphate (12-methyl-tetradecanoyl, anteiso-C15) + CoA  (cytosol)
   Genes: (NFO_RS08060 or WP_005160822.1) or (NFO_RS01625 and NFO_RS05885)

91. anteisopentadecanoyl-1-acylglycerol-3-phosphate O-acyltransferase (ACOAAGPATAI15), EC 2.3.1.51
   1-anteisopentadecanoyl-sn-glycerol 3-phosphate (12-methyl-tetradecanoyl, anteiso-C15) + fa4coa,Anteiso-C15:0 CoA Anteisopentadecanoyl-CoA → CoA + H+ + 1,2-dianteisopentadecanoyl-sn-glycerol 3-phosphate (12-methyl-tetradecanoyl, anteiso-C15)  (cytosol)
   Genes: WP_019082086.1 or NFO_RS01505 or WP_019079110.1

92. anteisopentadecanoyl-phosphatidate cytidylyltransferase (DASYNAI15), EC 2.7.7.41
   CTP + H+ + 1,2-dianteisopentadecanoyl-sn-glycerol 3-phosphate (12-methyl-tetradecanoyl, anteiso-C15) → CDP-1,2-dianteisopentadecanoylglycerol (12-methyl-tetradecanoyl, anteiso-C15) + Diphosphate  (cytosol)
   Genes: NFO_RS00140 or WP_019078904.1

93. anteisopentadecanoyl-CDPdiacylglycerolsn-glycerol-3-phosphate 3-phosphatidyltransferase (PGSAAI15), EC 2.7.8.5
   CDP-1,2-dianteisopentadecanoylglycerol (12-methyl-tetradecanoyl, anteiso-C15) + Glycerol 3-phosphate → CMP + H+ + Phosphatidylglycerophosphate (12-methyl-tetradecanoyl, anteiso-C15)  (cytosol)
   Genes: NFO_RS12795 or WP_019080796.1

94. anteisopentadecanoyl-Phosphatidylglycerophosphate phosphohydrolase (PGPPAI15), EC 3.1.3.27
   H2O + Phosphatidylglycerophosphate (12-methyl-tetradecanoyl, anteiso-C15) → Phosphatidylglycerol (12-methyl-tetradecanoyl, anteiso-C15) + phosphate  (cytosol)
   Genes: (WP_019081315.1 or NFO_RS16380) or (WP_026017844.1 or NFO_RS03865)

95. anteisopentadecanoyl-CDPdiacylglycerol-serine O-phosphatidyltransferase (PSSAAI15), EC 2.7.8.8
   CDP-1,2-dianteisopentadecanoylglycerol (12-methyl-tetradecanoyl, anteiso-C15) + L-serine → CMP + H+ + Phosphatidylserine (12-methyl-tetradecanoyl, anteiso-C15)  (cytosol)
   Genes: NFO_RS16885

96. anteisopentadecanoyl-phosphatidylserine decarboxylase (PSDAI15), EC 4.1.1.65
   H+ + Phosphatidylserine (12-methyl-tetradecanoyl, anteiso-C15) → CO2 + Phosphatidylethanolamine (12-methyl-tetradecanoyl, anteiso-C15)  (cytosol)
   Genes: NFO_RS12305

97. anteisoheptadecanoyl-glycerol-3-phosphate O-acyltransferase (G3PATAI17), EC 2.3.1.15
   fa12coa,Anteiso-C17:0 CoA Anteisoheptadecanoyl-CoA + Glycerol 3-phosphate → 1-anteisoheptadecanoyl-sn-glycerol 3-phosphate (14-methyl-hexadecanoyl, anteiso-C17) + CoA  (cytosol)
   Genes: (WP_005160822.1 or NFO_RS08060) or (NFO_RS01625 and NFO_RS05885)

98. anteisoheptadecanoyl-1-acylglycerol-3-phosphate O-acyltransferase (ACOAAGPATAI17), EC 2.3.1.51
   1-anteisoheptadecanoyl-sn-glycerol 3-phosphate (14-methyl-hexadecanoyl, anteiso-C17) + fa12coa,Anteiso-C17:0 CoA Anteisoheptadecanoyl-CoA → CoA + 1,2-dianteisoheptadecanoyl-sn-glycerol 3-phosphate (14-methyl-hexadecanoyl, anteiso-C17)  (cytosol)
   Genes: WP_019079110.1 or NFO_RS01505 or WP_019082086.1

99. anteisoheptadecanoyl-phosphatidate cytidylyltransferase (DASYNAI17), EC 2.7.7.41
   CTP + H+ + 1,2-dianteisoheptadecanoyl-sn-glycerol 3-phosphate (14-methyl-hexadecanoyl, anteiso-C17) → CDP-1,2-dianteisoheptadecanoylglycerol (14-methyl-hexadecanoyl, anteiso-C17) + Diphosphate  (cytosol)
   Genes: NFO_RS00140 or WP_019078904.1

100. anteisoheptadecanoyl-CDPdiacylglycerolsn-glycerol-3-phosphate 3-phosphatidyltransferase (PGSAAI17), EC 2.7.8.5
   CDP-1,2-dianteisoheptadecanoylglycerol (14-methyl-hexadecanoyl, anteiso-C17) + Glycerol 3-phosphate → CMP + H+ + Phosphatidylglycerophosphate (14-methyl-hexadecanoyl, anteiso-C17)  (cytosol)
   Genes: WP_019080796.1 or NFO_RS12795

101. anteisoheptadecanoyl-Phosphatidylglycerophosphate phosphohydrolase (PGPPAI17), EC 3.1.3.27
   H2O + Phosphatidylglycerophosphate (14-methyl-hexadecanoyl, anteiso-C17) → Phosphatidylglycerol (14-methyl-hexadecanoyl, anteiso-C17) + phosphate  (cytosol)
   Genes: (NFO_RS16380 or WP_019081315.1) or (WP_026017844.1 or NFO_RS03865)

102. anteisoheptadecanoyl-CDPdiacylglycerol-serine O-phosphatidyltransferase (PSSAAI17), EC 2.7.8.8
   CDP-1,2-dianteisoheptadecanoylglycerol (14-methyl-hexadecanoyl, anteiso-C17) + L-serine → CMP + H+ + Phosphatidylserine (14-methyl-hexadecanoyl, anteiso-C17)  (cytosol)
   Genes: NFO_RS16885

103. anteisoheptadecanoyl-phosphatidylserine decarboxylase (PSDAI17), EC 4.1.1.65
   H+ + Phosphatidylserine (14-methyl-hexadecanoyl, anteiso-C17) → CO2 + Phosphatidylethanolamine (14-methyl-hexadecanoyl, anteiso-C17)  (cytosol)
   Genes: NFO_RS12305